Pathway: Monobactam biosynthesis - Elizabethkingia sp. JS20170427COW
KEGG pathway elt00261
Organism: Elizabethkingia sp. JS20170427COW (Prokaryotes > Bacteria > Bacteroidota > Elizabethkingia)
Genes are placed on KEGG's reference pathway by orthology. The organism may not use every step.
Class: Metabolism > Biosynthesis of other secondary metabolites

Reactions
  L-Aspartate => 4-Phospho-L-aspartate. ATP + L-Aspartate <=> ADP + 4-Phospho-L-aspartate (R00480, EC 2.7.2.4). Catalysed by aspartate kinase: FGE20_07285; bifunctional aspartokinase / homoserine dehydrogenase 1: thrA (FGE20_11270).
  Sulfate => Adenylyl sulfate. ATP + Sulfate <=> Diphosphate + Adenylyl sulfate (R00529, EC 2.7.7.4). Catalysed by sulfate adenylyltransferase subunit 1: FGE20_07385; sulfate adenylyltransferase subunit 2: FGE20_07380.
  Pyruvate + L-Aspartate 4-semialdehyde => (2S,4S)-4-Hydroxy-2,3,4,5-tetrahydrodipicolinate. L-Aspartate 4-semialdehyde + Pyruvate <=> (2S,4S)-4-Hydroxy-2,3,4,5-tetrahydrodipicolinate + H2O (R10147, EC 4.3.3.7). Catalysed by 4-hydroxy-tetrahydrodipicolinate synthase: FGE20_03450.
  (2S,4S)-4-Hydroxy-2,3,4,5-tetrahydrodipicolinate => 2,3,4,5-Tetrahydrodipicolinate. 2,3,4,5-Tetrahydrodipicolinate + NAD+ + H2O <=> (2S,4S)-4-Hydroxy-2,3,4,5-tetrahydrodipicolinate + NADH + H+ (R04198, EC 1.17.1.8). Catalysed by 4-hydroxy-tetrahydrodipicolinate reductase: dapB (FGE20_01480).
  (2S,4S)-4-Hydroxy-2,3,4,5-tetrahydrodipicolinate => 2,3,4,5-Tetrahydrodipicolinate. 2,3,4,5-Tetrahydrodipicolinate + NADP+ + H2O <=> (2S,4S)-4-Hydroxy-2,3,4,5-tetrahydrodipicolinate + NADPH + H+ (R04199, EC 1.17.1.8). Catalysed by 4-hydroxy-tetrahydrodipicolinate reductase: dapB.

Other genes on the map
  FGE20_04125: aspartate-semialdehyde dehydrogenase [K00133; EC 1.2.1.11]
